One subsystem of AGORA 1.03 Bifidobacterium thermophilum RBL67, a genome-scale metabolic model of Bifidobacterium thermophilum RBL67: 30 reactions and 17 genes.

reaction | equation | compartment | EC | gene rule | PMID
4-amino-4-deoxychorismate synthase | chorismate + L-glutamine → 4-amino-4-deoxychorismate + L-glutamate(1-) | cytosol | 2.6.1.85 | - | -
4-aminobenzoate synthase | 4-amino-4-deoxychorismate → 4-Aminobenzoate + proton + pyruvate | cytosol | 4.1.3.38 | - | -
dihydropteroate synthase | 2-Amino-4-hydroxy-6-hydroxymethyl-7,8-dihydropteridine + 4-Aminobenzoate → Dihydropteroate + Water | cytosol | - | g.31452.CDS.1039 | -
dihydrofolate synthase | ATP + Dihydropteroate + L-glutamate(1-) → ADP + 7,8-Dihydrofolate + proton + hydrogenphosphate | cytosol | 6.3.2.12, 6.3.2.17 | 1254439.12.peg.657 | -
dihydrofolate reductase | 7,8-Dihydrofolate + Nicotinamide adenine dinucleotide phosphate ⇌ Folate + Nicotinamide adenine dinucleotide phosphate - reduced | cytosol | - | g.31452.CDS.1761 | -
Dihydrofolate Reductase | 7,8-Dihydrofolate + proton + Nicotinamide adenine dinucleotide phosphate - reduced ⇌ Nicotinamide adenine dinucleotide phosphate + 5,6,7,8-Tetrahydrofolate | cytosol | 1.5.1.3 | 1254439.12.peg.1347 | -
Folylpolyglutamate Synthetase | ATP + 4 L-glutamate(1-) + 5,6,7,8-Tetrahydrofolate → pentaglutamyl folate (THF) + ADP + 3 Water + proton + hydrogenphosphate | cytosol | - | 1254439.12.peg.657 | -
TetrahydrofolateL-glutamate gamma-ligase (ADP-forming) | ATP + L-glutamate(1-) + 5,6,7,8-Tetrahydrofolate → ADP + proton + hydrogenphosphate + Tetrahydrofolyl-[Glu](2) | cytosol | 6.3.2.17 | g.31452.CDS.789 and g.31452.CDS.789 | -
Formate-Tetrahydrofolate Ligase | ATP + Formate + 5,6,7,8-Tetrahydrofolate → 10-Formyltetrahydrofolate + ADP + hydrogenphosphate | cytosol | - | g.31452.CDS.868 | -
Folylpolyglutamate Synthetase (10Fthf) | 10-Formyltetrahydrofolate + ATP + 4 L-glutamate(1-) → 10-formyltetrahydrofolate-[Glu](5) + ADP + 3 Water + proton + hydrogenphosphate | cytosol | - | g.31452.CDS.789 and g.31452.CDS.789 | -
Methenyltetrahydrofolate Cyclohydrolase | Water + 5,10-Methenyltetrahydrofolate ⇌ 10-Formyltetrahydrofolate + proton | cytosol | 1.5.1.15, 3.5.4.9 | g.31452.CDS.868 or (g.31452.CDS.932 and g.31452.CDS.932) | -
Glutamate formiminotransferase (EC 2.1.2.5) @ Glutamate formyltransferase | 5-Formiminotetrahydrofolate + L-glutamate(1-) ⇌ N-Formimidoyl-L-glutamate + proton + 5,6,7,8-Tetrahydrofolate | cytosol | - | g.31452.CDS.1687 | -
Glycine Cleavage System | Glycine + Nicotinamide adenine dinucleotide + 5,6,7,8-Tetrahydrofolate → carbon dioxide + 5,10-Methylenetetrahydrofolate + Nicotinamide adenine dinucleotide - reduced + Ammonium | cytosol | 1.4.4.2, 1.8.1.4, 2.1.2.10 | - | -
methylenetetrahydrofolate reductase NADPH2 | 5-Methyltetrahydrofolate + Nicotinamide adenine dinucleotide phosphate ⇌ 2 proton + 5,10-Methylenetetrahydrofolate + Nicotinamide adenine dinucleotide phosphate - reduced | cytosol | - | g.31452.CDS.1201 | -
Methylenetetrahydrofolate Dehydrogenase (NADP) | 5,10-Methylenetetrahydrofolate + Nicotinamide adenine dinucleotide phosphate ⇌ 5,10-Methenyltetrahydrofolate + Nicotinamide adenine dinucleotide phosphate - reduced | cytosol | 1.5.1.5 | g.31452.CDS.932 and g.31452.CDS.932 | -
Methylenetetrahydrofolate Dehydrogenase (NAD) | 5,10-Methylenetetrahydrofolate + Nicotinamide adenine dinucleotide ⇌ 5,10-Methenyltetrahydrofolate + Nicotinamide adenine dinucleotide - reduced | cytosol | 1.5.1.15 | - | -
5-Methyltetrahydrofolate:NAD+ Oxidoreductase / Ec:1.5.1.20 | 5-Methyltetrahydrofolate + Nicotinamide adenine dinucleotide ⇌ 2 proton + 5,10-Methylenetetrahydrofolate + Nicotinamide adenine dinucleotide - reduced | cytosol | - | g.31452.CDS.1201 | -
dihydropteroate synthase | 4-Aminobenzoate + 6-hydroxymethyl-dihydropterin pyrophosphate → Dihydropteroate + Diphosphate | cytosol | 2.5.1.15 | 1254439.12.peg.1329 | -
dihydropteroate synthase | 2-Amino-4-hydroxy-6-hydroxymethyl-7,8-dihydropteridine diphosphate + 4-Aminobenzoate → Dihydropteroate + Diphosphate | cytosol | 2.5.1.15 | g.31452.CDS.1039 | -
alkaline phosphatase (Dihydroneopterin) | 7,8-dihydroneopterin 3-triphosphate(4-) + 3 Water → Dihydroneopterin + 2 proton + 3 hydrogenphosphate | cytosol | 3.1.3.1 | g.31452.CDS.1655 | -
dihydroneopterin aldolase | Dihydroneopterin → 2-Amino-4-hydroxy-6-hydroxymethyl-7,8-dihydropteridine + glycolaldehyde | cytosol | - | g.31452.CDS.1142 or g.31452.CDS.1749 | -
2-amino-4-hydroxy-6-hydroxymethyldihydropteridine diphosphokinase | 2-Amino-4-hydroxy-6-hydroxymethyl-7,8-dihydropteridine + ATP → 2-Amino-4-hydroxy-6-hydroxymethyl-7,8-dihydropteridine diphosphate + AMP + proton | cytosol | - | g.31452.CDS.1749 | -
dihydroneopterin aldolase | Dihydroneopterin → 6-hydroxymethyl dihydropterin + glycolaldehyde | cytosol | - | 1254439.12.peg.1328 or 1254439.12.peg.1331 | -
6-hydroxymethyl-dihydropterin pyrophosphokinase | 6-hydroxymethyl dihydropterin + ATP → 6-hydroxymethyl-dihydropterin pyrophosphate + AMP + proton | cytosol | 2.7.6.3 | 1254439.12.peg.1331 | -
Meso-diaminopimelate D-dehydrogenase | meso-2,6-Diaminoheptanedioate + Water + Nicotinamide adenine dinucleotide phosphate ⇌ proton + L-2-Amino-6-oxopimelate + Nicotinamide adenine dinucleotide phosphate - reduced + Ammonium | cytosol | - | - | -
5-Formethyltetrahydrofolate Cyclo-Ligase | 5-formyltetrahydrofolate(2-) + ATP → ADP + 5,10-Methenyltetrahydrofolate + hydrogenphosphate | cytosol | 6.3.3.2 | g.31452.CDS.1538 | -
GTP 7, 8-8, 9-Dihydrolase | GTP + Water → Formamidopyrimidine nucleoside triphosphate | cytosol | 3.5.4.16 | g.31452.CDS.1036 | -
Formamidopyrimidine Nucleoside Triphosphate 7, 8-8, 9-Dihydrolase | Formamidopyrimidine nucleoside triphosphate + Water → 2,5-Diaminopyrimidine nucleoside triphosphate + Formate + proton | cytosol | 3.5.4.16 | g.31452.CDS.1036 | -
GTP 7, 8-8, 9-Dihydrolase | 2,5-Diaminopyrimidine nucleoside triphosphate → 2,5-Diamino-6-(5-triphosphoryl-3,4-trihydroxy-2-oxopentyl)- amino-4-oxopyrimidine | cytosol | 3.5.4.16 | g.31452.CDS.1036 | -
2-Amino-4-Hydroxy-6- (Erythro-1, 2, 3-Trihydroxypropyl) Dihydropteridine Triphosphate 7, 8-8, 9-Dihydrolase | 7,8-dihydroneopterin 3-triphosphate(4-) + Water → 2,5-Diamino-6-(5-triphosphoryl-3,4-trihydroxy-2-oxopentyl)- amino-4-oxopyrimidine | cytosol | 3.5.4.16 | g.31452.CDS.1036 | -

Genes: g.31452.CDS.1655, g.31452.CDS.1761, 1254439.12.peg.1347, 1254439.12.peg.657, g.31452.CDS.1142, g.31452.CDS.1749, 1254439.12.peg.1328, 1254439.12.peg.1331, g.31452.CDS.1039, 1254439.12.peg.1329, g.31452.CDS.789, g.31452.CDS.1538, g.31452.CDS.868, g.31452.CDS.1687, g.31452.CDS.1201, g.31452.CDS.932, g.31452.CDS.1036

Subsystem: Folate metabolism